Redox Metabolism in an organism or community that the file does not name
Subsystem of SRR9222322.asm1 (Gibbons-Lab/2021_microbiome_course_data), a genome-scale metabolic model of an organism or community that the file does not name. It holds 4 reactions and 4 genes.
The model file names no subsystems; reactions are grouped by the subsystem or pathway that their identifiers have in BiGG, VMH, KEGG or MetaCyc, so a group may be only a fragment of its pathway.

1. CYTBD2
   2 H+ [cytosol] + Menaquinol 8 [cytosol] + 0.5 O2 [cytosol] → H2O [cytosol] + 2 H+ [extracellular space] + Menaquinone 8 [cytosol]
   Genes: k141_74_12

2. Nitronate Monooxygenase (NMO)
   Ethanolamine + Reduced FMN + O2 → Acetaldehyde + FMN C17H19N4O9P + Nitrite + 6 H+  (cytosol)
   Genes: k141_98_25

3. CMCBTFL
   Carboxymycobactin T (R=8 carbon, final carbon is carboxyl group) [cytosol] + Iron (Fe3+) [extracellular space] → Iron(III) chelated carboxymycobactin T (R=8 carbon, final carbon is carboxyl group) [cytosol]
   Genes: k141_30_72 and k141_30_73

4. CMCBTFU
   Iron(III) chelated carboxymycobactin T (R=8 carbon, final carbon is carboxyl group) → Carboxymycobactin T (R=8 carbon, final carbon is carboxyl group) + Iron (Fe3+) + H+  (cytosol)
   Genes: k141_30_72 and k141_30_73

Genes: k141_30_72, k141_30_73, k141_74_12, k141_98_25